One subsystem of Path2Models BMID000000142759, a genome-scale metabolic model of Sarcophilus harrisii: 23 reactions and 40 genes.
The model assigns no subsystems; reactions are grouped by the KEGG pathway of their KEGG reaction, so a group may be only a fragment of its pathway. Arrows are two-way because the pipeline did not curate directions.

reaction | equation | compartment | EC | gene rule | PMID
10-Formyltetrahydrofolate:L-methionyl-tRNA N-formyltransferase | (6S)-5,6,7,8-tetrahydrofolate + N-formylmethionyl-tRNA(fMet) ⇌ 10-formyltetrahydrofolate(2-) + Met-tRNA(Met) | intracellular | 2.1.2.9 | MTFMT | -
L-Methionine:tRNAMet ligase (AMP-forming) | H(+) + diphosphate(3-) + AMP + Met-tRNA(Met) ⇌ ATP + L-methionine zwitterion + tRNA(Met) | intracellular | 6.1.1.10 | MARS2 or MARS1 | -
L-glutamate:tRNA(Glu) ligase (AMP-forming) | ATP + L-glutamate + tRNA(Glu) ⇌ diphosphate(3-) + AMP + L-glutamyl-tRNA(Glu) | intracellular | 6.1.1.17, 6.1.1.24 | EPRS1 or EARS2 | -
L-Isoleucine:tRNA(Ile) ligase (AMP-forming) | H(+) + diphosphate(3-) + AMP + L-isoleucyl-tRNA(Ile) ⇌ L-isoleucine zwitterion + ATP + tRNA(Ile) | intracellular | 6.1.1.5 | IARS1 or IARS2 | -
L-Asparagine:tRNA(Asn) ligase (AMP-forming) | H(+) + diphosphate(3-) + AMP + Asn-tRNA(Asn) ⇌ L-asparagine zwitterion + ATP + tRNA(Asn) | intracellular | 6.1.1.22 | NARS1 or NARS2 | -
L-Histidine:tRNA(His) ligase (AMP-forming) | H(+) + diphosphate(3-) + AMP + L-histidyl-tRNA(His) ⇌ L-histidine zwitterion + ATP + tRNA(His) | intracellular | 6.1.1.21 | LOC100913299 or HARS1 | -
L-Phenylalanine:tRNA(Ala) ligase (AMP-forming) | H(+) + diphosphate(3-) + AMP + L-phenylalanyl-tRNA(Phe) ⇌ ATP + tRNA(Phe) + L-phenylalanine | intracellular | 6.1.1.20 | FARSB or FARSA or FARS2 | -
L-Arginine:tRNA(Arg) ligase (AMP-forming) | 2 H(+) + diphosphate(3-) + AMP + Arg-tRNA(Arg) ⇌ ATP + L-argininium(1+) + tRNA(Arg) | intracellular | 6.1.1.19 | RARS2 or RARS1 | -
L-Glutamine:tRNA(Gln) ligase (AMP-forming) | H(+) + diphosphate(3-) + AMP + Gln-tRNA(Gln) ⇌ ATP + L-glutamine zwitterion + tRNA(Gln) | intracellular | 6.1.1.18 | QARS1 | -
L-Cysteine:tRNA(Cys) ligase (AMP-forming) | H(+) + ATP + L-cysteine zwitterion + tRNA(Cys) ⇌ diphosphate(3-) + AMP + L-cysteinyl-tRNA(Cys) | intracellular | 6.1.1.16 | CARS2 or CARS1 | -
L-Aspartate:tRNA(Asp) ligase (AMP-forming) | ATP + L-aspartate(1-) + tRNA(Asp) ⇌ diphosphate(3-) + AMP + L-aspartyl-tRNA(Asn) | intracellular | 6.1.1.12, 6.1.1.23 | 100926395 or DARS2 or DARS1 | -
L-Serine:tRNA(Ser) ligase (AMP-forming) | H(+) + diphosphate(3-) + AMP + L-seryl-tRNA(Ser) ⇌ ATP + L-serine + tRNA(Ser) | intracellular | 6.1.1.11 | SARS1 | -
L-serine:tRNASec ligase (AMP-forming) | H(+) + ATP + L-serine + tRNA(Sec) ⇌ diphosphate(3-) + AMP + L-seryl-tRNA(Sec) | intracellular | 6.1.1.11 | SARS1 | -
L-Valine:tRNAVal ligase (AMP-forming) | H(+) + diphosphate(3-) + AMP + L-valyl-tRNA(Val) ⇌ L-valine zwitterion + ATP + tRNA(Val) | intracellular | 6.1.1.9 | VARS2 or VARS1 | -
L-Alanine:tRNA(Ala) ligase (AMP-forming) | H(+) + diphosphate(3-) + AMP + Ala-tRNA(Ala) ⇌ ATP + L-alanine zwitterion + tRNA(Ala) | intracellular | 6.1.1.7 | AARS2 or AARS1 | -
L-Lysine:tRNALys ligase (AMP-forming) | H(+) + ATP + L-lysinium(1+) + MNXM95609 ⇌ diphosphate(3-) + AMP + L-lysyl-tRNA(Lys) | intracellular | 6.1.1.6 | KARS1 | -
L-Leucine:tRNA(Leu) ligase (AMP-forming) | H(+) + diphosphate(3-) + AMP + Leu-tRNA(Leu) ⇌ L-leucine zwitterion + ATP + tRNA(Leu) | intracellular | 6.1.1.4 | LARS1 or LOC100934279 | -
L-Threonine:tRNA(Thr) ligase (AMP-forming) | H(+) + diphosphate(3-) + AMP + L-threonyl-tRNA(Thr) ⇌ L-threonine zwitterion + ATP + tRNA(Thr) | intracellular | 6.1.1.3 | TARS1 or TARS3 or TARS2 | -
L-Tryptophan -tRNA(Trp) ligase (AMP-forming) | H(+) + diphosphate(3-) + AMP + L-tryptophyl-tRNA(Trp) ⇌ ATP + tRNA(Trp) + L-tryptophan zwitterion | intracellular | 6.1.1.2 | WARS2 or WARS1 | -
L-Tyrosine:tRNA(Tyr) ligase (AMP-forming) | H(+) + diphosphate(3-) + AMP + L-tyrosyl-tRNA(Tyr) ⇌ ATP + L-tyrosine zwitterion + tRNA(Tyr) | intracellular | 6.1.1.1 | YARS1 or YARS2 | -
L-proline:tRNA(Pro) ligase (AMP-forming) | H(+) + diphosphate(3-) + AMP + L-prolyl-tRNA(Pro) ⇌ L-proline + ATP + tRNA(Pro) | intracellular | 6.1.1.15 | EPRS1 or PARS2 | -
L-seryl-tRNA(Sec) kinase | ATP + L-seryl-tRNA(Sec) ⇌ O-Phosphoseryl-tRNA(Sec) + ADP | intracellular | 2.7.1.164 | PSTK | -
selenophosphate:O-phospho-L-seryl-tRNA(Sec) selenium transferase | selenophosphate + H2O + O-Phosphoseryl-tRNA(Sec) ⇌ 2 phosphate + L-selenocysteinyl-tRNA(Sec) | intracellular | 2.9.1.2 | SEPSECS | -

Genes: PSTK, SEPSECS, MTFMT, EPRS1, EARS2, IARS1, IARS2, NARS1, NARS2, LOC100913299, HARS1, FARSB, FARSA, FARS2, RARS2, RARS1, QARS1, CARS2, CARS1, 100926395, DARS2, DARS1, SARS1, MARS2, MARS1, VARS2, VARS1, AARS2, AARS1, KARS1, LARS1, LOC100934279, TARS1, TARS3, TARS2, WARS2, WARS1, YARS1, YARS2, PARS2

Subsystem: Aminoacyl-tRNA biosynthesis